One subsystem of Lactobacillus acidipiscis strain JCM 10692 (Tjmoutinho/Lactobacillus), a genome-scale metabolic model of Ligilactobacillus acidipiscis: 3 reactions and 4 genes.
The model file names no subsystems; reactions are grouped by the subsystem or pathway that their identifiers have in BiGG, VMH, KEGG or MetaCyc, so a group may be only a fragment of its pathway.

1. ATP:acetate phosphotransferase, EC 2.7.2.1, 2.7.2.15
   ATP + Acetate ⇌ ADP + Acetylphosphate  (cytosol)
   Genes: 89059_._4_._peg_._2461 or 89059_._4_._peg_._2832

2. acetyl-CoA:phosphate acetyltransferase, EC 2.3.1.8
   Phosphate + Acetyl-CoA ⇌ CoA + Acetylphosphate  (cytosol)
   Genes: 89059_._4_._peg_._2797

3. L-arginine:taurine amidinotransferase, EC 2.1.4.1
   L-Arginine + Taurine ⇌ Ornithine + Taurocyamine  (cytosol)
   Genes: 89059_._4_._peg_._2436

Subsystem: Taurine and hypotaurine metabolism